One subsystem of Lactobacillus crispatus CTV-05 (Tjmoutinho/Lactobacillus), a genome-scale metabolic model of Lactobacillus crispatus: 7 reactions and 4 genes.
The model file names no subsystems; reactions are grouped by the subsystem or pathway that their identifiers have in BiGG, VMH, KEGG or MetaCyc, so a group may be only a fragment of its pathway.

- H2O + N-acetyl-LL-2,6-diaminopimelate ⇌ Acetate + LL-2,6-Diaminopimelate in the cytosol. N6-Acetyl-LL-2,6-diaminoheptanedioate amidohydrolase (EC 3.5.1.47), encoded by 440496_._3_._peg_._1651.
- LL-2,6-Diaminopimelate ⇌ meso-2,6-Diaminopimelate in the cytosol. LL-2,6-Diaminoheptanedioate 2-epimerase (EC 5.1.1.7), encoded by 440496_._3_._peg_._1647.
- H+ + meso-2,6-Diaminopimelate → CO2 + L-Lysine in the cytosol. meso-2,6-diaminoheptanedioate carboxy-lyase (L-lysine-forming) (EC 4.1.1.20), encoded by 440496_._3_._peg_._1649.
- ATP + meso-2,6-Diaminopimelate + UDP-N-acetylmuramoyl-L-alanyl-D-glutamate → ADP + Phosphate + H+ + UDP-N-acetylmuramoyl-L-alanyl-D-gamma-glutamyl-meso-2-6-diaminopimelate in the cytosol. UDP-N-acetylmuramoyl-L-alanyl-D-glutamate:(L)-meso-2,6-diaminoheptanedioate gamma-ligase (ADP-forming) (EC 6.3.2.13), no gene assigned.
- ATP + Ala-Ala + UDP-N-acetylmuramoyl-L-alanyl-D-gamma-glutamyl-meso-2-6-diaminopimelate → ADP + Phosphate + H+ + UDP-N-acetylmuramoyl-L-alanyl-D-glutamyl-6-carboxy-L-lysyl-D-alanyl- D-alanine in the cytosol. UDP-N-acetylmuramoyl-L-alanyl-D-glutamyl-meso-2,6-diaminoheptanedioate:D-alanyl-D-alanine ligase(ADP-forming) (EC 6.3.2.10, 6.3.2.15), no gene assigned.
- L-2-Amino-6-oxopimelate → H2O + H+ + tetrahydrodipicolinate in the cytosol. rxn03012 (EC 3.5.99.-), no gene assigned.
- H2O + Acetyl-CoA + tetrahydrodipicolinate ⇌ CoA + L-2-Acetamido-6-oxopimelate in the cytosol. Acetyl-CoA:L-2,3,4,5-tetrahydrodipicolinate N2-acetyltransferase (EC 2.3.1.89), encoded by 440496_._3_._peg_._1650.

Subsystem: Lysine biosynthesis